A KEGG organism pathway
Organism: Cutibacterium acnes C1 (Prokaryotes > Bacteria > Actinomycetota > Cutibacterium)
Derived from the reference map by orthology, which does not show that the pathway is active here.

Reactions
- 5-Oxoproline => L-Glutamate. ATP + 5-Oxoproline + 2 H2O <=> ADP + Orthophosphate + L-Glutamate (R00251, EC 3.5.2.9). Catalysed by 5-oxoprolinase (ATP-hydrolysing) subunit A: PAC1_01480.
- Cys-Gly => Glycine + L-Cysteine. Cys-Gly + H2O <=> L-Cysteine + Glycine (R00899, EC 3.4.11.1, 3.4.11.2). Catalysed by leucyl aminopeptidase: PAC1_03605; aminopeptidase N: PAC1_08375, PAC1_10115.
- R-S-Cysteinylglycine => S-Substituted L-cysteine + Glycine. R-S-Cysteinylglycine + H2O <=> S-Substituted L-cysteine + Glycine (R04951, EC 3.4.11.1, 3.4.11.2). Catalysed by leucyl aminopeptidase: PAC1_03605; aminopeptidase N: PAC1_08375, PAC1_10115.
- NADP+ => NADPH. Isocitrate + NADP+ <=> 2-Oxoglutarate + CO2 + NADPH + H+ (R00267, EC 1.1.1.42). Catalysed by isocitrate dehydrogenase: PAC1_08940.
- NADP+ => NADPH. 6-Phospho-D-gluconate + NADP+ <=> D-Ribulose 5-phosphate + CO2 + NADPH + H+ (R01528, EC 1.1.1.44). Catalysed by 6-phosphogluconate dehydrogenase: PAC1_08385.
- NADP+ => NADPH. beta-D-Glucose 6-phosphate + NADP+ <=> D-Glucono-1,5-lactone 6-phosphate + NADPH + H+ (R02736, EC 1.1.1.363, 1.1.1.49). Catalysed by glucose-6-phosphate 1-dehydrogenase: PAC1_08205.

The pathway described above: Glutathione metabolism - Cutibacterium acnes C1
KEGG pathway pacc00480
Class: Metabolism > Metabolism of other amino acids
